A KEGG organism pathway
Organism: Bacillus subtilis subsp. subtilis BSP1 (Prokaryotes > Bacteria > Bacilli > Bacillus)
Derived from the reference map by orthology, which does not show that the pathway is active here.

Reaction sequence 1 (genes listed for only part of it):
(1) Acetyl-CoA + Oxaloacetate <=> Citrate. Citrate + CoA <=> Acetyl-CoA + H2O + Oxaloacetate (R00351, EC 2.3.3.1, 2.3.3.5). Catalysed by citrate synthase: A7A1_3628, A7A1_3783, A7A1_0767.
(2) Citrate <=> cis-Aconitate. Citrate <=> cis-Aconitate + H2O (R01325, EC 4.2.1.3). Catalysed by aconitate hydratase: A7A1_0688.
(3) cis-Aconitate <=> Isocitrate. Isocitrate <=> cis-Aconitate + H2O (R01900, EC 4.2.1.3). Catalysed by aconitate hydratase: A7A1_0688.
(4) Isocitrate => Glyoxylate. Reaction R00479. No gene is listed for this step.
(5) Acetyl-CoA + Glyoxylate => (S)-Malate. Reaction R00472 or R00473 then R10612. No gene is listed for this step.
(6) (S)-Malate <=> Oxaloacetate. (S)-Malate + NAD+ <=> Oxaloacetate + NADH + H+ (R00342, EC 1.1.1.37). Catalysed by malate dehydrogenase: A7A1_0769.

Further reactions:
Acetyl-CoA => Acetoacetyl-CoA. 2 Acetyl-CoA <=> CoA + Acetoacetyl-CoA (R00238, EC 2.3.1.9). Catalysed by acetyl-CoA C-acetyltransferase: A7A1_3625, A7A1_3699.
(2S)-Ethylmalonyl-CoA <=> (2R)-Ethylmalonyl-CoA (R09979, EC 5.1.99.1). Catalysed by methylmalonyl-CoA/ethylmalonyl-CoA epimerase: A7A1_3650.
Propanoyl-CoA => (S)-Methylmalonyl-CoA. ATP + Propanoyl-CoA + HCO3- <=> ADP + Orthophosphate + (S)-Methylmalonyl-CoA (R01859, EC 6.4.1.3). Catalysed by propionyl-CoA carboxylase beta subunit: A7A1_3651.
(S)-Methylmalonyl-CoA => (R)-Methylmalonyl-CoA. (R)-Methylmalonyl-CoA <=> (S)-Methylmalonyl-CoA (R02765, EC 5.1.99.1). Catalysed by methylmalonyl-CoA/ethylmalonyl-CoA epimerase: A7A1_3650.
Glycolate + Oxygen <=> Glyoxylate + Hydrogen peroxide (R00475, EC 1.1.3.15). Catalysed by glycolate dehydrogenase FAD-linked subunit: A7A1_3179; glycolate dehydrogenase iron-sulfur subunit: A7A1_3178.
Hydrogen peroxide => Oxygen. 2 Hydrogen peroxide <=> Oxygen + 2 H2O (R00009, EC 1.11.1.6). Catalysed by catalase: A7A1_2024, A7A1_2064, A7A1_3844.
Glycine => L-Serine. 5,10-Methylenetetrahydrofolate + Glycine + H2O <=> Tetrahydrofolate + L-Serine (R00945, EC 2.1.2.1). Catalysed by glycine hydroxymethyltransferase: A7A1_1021.
Hydroxypyruvate => D-Glycerate. D-Glycerate + NAD+ <=> Hydroxypyruvate + NADH + H+ (R01388, EC 1.1.1.81). Catalysed by glyoxylate/hydroxypyruvate/2-ketogluconate reductase: A7A1_2688.
Hydroxypyruvate => D-Glycerate. D-Glycerate + NADP+ <=> Hydroxypyruvate + NADPH + H+ (R01392, EC 1.1.1.79, 1.1.1.81). Catalysed by glyoxylate/hydroxypyruvate/2-ketogluconate reductase: A7A1_2688.
Glycine => Ammonia. Glycine + Tetrahydrofolate + NAD+ <=> 5,10-Methylenetetrahydrofolate + Ammonia + CO2 + NADH + H+ (R01221, EC 1.4.1.27). Catalysed by glycine cleavage system P protein (glycine dehydrogenase) subunit 1: A7A1_3586; glycine cleavage system P protein (glycine dehydrogenase) subunit 2: Glycine dehydrogenase (decarboxylating (A7A1_3587); dihydrolipoyl dehydrogenase: A7A1_0566, A7A1_0608, A7A1_3637; glycine cleavage system T protein (aminomethyltransferase): A7A1_3585; glycine cleavage system H protein: A7A1_2498.
Oxalate => Formate. Oxalate <=> Formate + CO2 (R00522, EC 4.1.1.2). Catalysed by oxalate decarboxylase: A7A1_2541.
Formate <=> CO2. Formate + NAD+ <=> H+ + CO2 + NADH (R00519, EC 1.17.1.9). Catalysed by formate dehydrogenase major subunit: A7A1_0047, A7A1_0364.
Glycolate <=> Glyoxylate. Glycolate + NADP+ <=> Glyoxylate + NADPH + H+ (R00465, EC 1.1.1.79). Catalysed by glyoxylate/hydroxypyruvate/2-ketogluconate reductase: A7A1_2688.
Glycolate => Glyoxylate. Glycolate + Acceptor <=> Glyoxylate + Reduced acceptor (R00476, EC 1.1.99.14). Catalysed by glycolate dehydrogenase FAD-linked subunit: A7A1_3179; glycolate dehydrogenase iron-sulfur subunit: A7A1_3178.
L-Glutamate => L-Glutamine. ATP + L-Glutamate + Ammonia <=> ADP + Orthophosphate + L-Glutamine (R00253, EC 6.3.1.2). Catalysed by glutamine synthetase: A7A1_3335.
D-Glycerate => 2-Phospho-D-glycerate. D-Glycerate + ATP <=> 2-Phospho-D-glycerate + ADP (R08572, EC 2.7.1.165). Catalysed by glycerate 2-kinase: A7A1_2400.
Acetate => Acetyl-CoA. ATP + Acetate + CoA <=> AMP + Diphosphate + Acetyl-CoA (R00235, EC 6.2.1.1). Catalysed by acetyl-CoA synthetase: A7A1_0724, A7A1_1704.
4-Hydroxy-2-oxoglutarate <=> Pyruvate + Glyoxylate (R00470, EC 4.1.3.42). Catalysed by 2-dehydro-3-deoxyphosphogluconate aldolase / (4S)-4-hydroxy-2-oxoglutarate aldolase: A7A1_2896.
N-Formylderivatives => Formate. 10-Formyltetrahydrofolate + H2O <=> Formate + Tetrahydrofolate (R00944, EC 3.5.1.10). Catalysed by formyltetrahydrofolate deformylase: A7A1_1455.
meso-Tartaric acid <=> 2-Hydroxy-3-oxosuccinate. meso-Tartaric acid + NAD+ <=> 2-Hydroxy-3-oxosuccinate + NADH + H+ (R02545, EC 1.1.1.93). Catalysed by tartrate dehydrogenase/decarboxylase / D-malate dehydrogenase: A7A1_3078.
(R,R)-Tartaric acid <=> 2-Hydroxy-3-oxosuccinate. (R,R)-Tartaric acid + NAD+ <=> 2-Hydroxy-3-oxosuccinate + NADH + H+ (R06180, EC 1.1.1.93). Catalysed by tartrate dehydrogenase/decarboxylase / D-malate dehydrogenase: A7A1_3078.

Compounds on the reference map, across all species:
Oxygen; CO2; Ammonia; Pyruvate; Acetyl-CoA; L-Glutamate; 2-Oxoglutarate; Hydrogen peroxide; Acetate; Oxaloacetate; Glycine; Succinate; Glyoxylate; Formate; L-Glutamine; L-Serine; Succinyl-CoA; Propanoyl-CoA; Glycerone phosphate; Butanoyl-CoA; (S)-Malate; Citrate; Glycolate; Hydroxypyruvate; 3-Phospho-D-glycerate; Oxalate; D-Glycerate; Glycolaldehyde; Isocitrate; Oxalyl-CoA; Acetoacetyl-CoA; cis-Aconitate; meso-Tartaric acid; 2-Phospho-D-glycerate; (S)-Methylmalonyl-CoA; Formyl-CoA; Crotonoyl-CoA; Pentanoyl-CoA; (R,R)-Tartaric acid; Dihydroxyfumarate; 2-Phosphoglycolate; 4-Hydroxy-2-oxoglutarate; 2-Hydroxy-3-oxopropanoate; D-Ribulose 1,5-bisphosphate; (R)-Methylmalonyl-CoA; Ethylene glycol; Mesaconate; 3-Ethylmalate; 3-Oxalomalate; 3-Propylmalate; Formyl phosphate; 2-Hydroxy-3-oxoadipate; 2-Hydroxy-3-oxosuccinate; trans-2,3-Epoxysuccinate; (R)-3-Hydroxybutanoyl-CoA; L-threo-3-Methylaspartate; L-Malyl-CoA; L-erythro-3-Methylmalyl-CoA; 2-Methylfumaryl-CoA; N-Formylderivatives; (2S)-Ethylmalonyl-CoA; (2S)-Methylsuccinyl-CoA; (2R)-Ethylmalonyl-CoA; D-Ribulose 1-phosphate

This pathway is Glyoxylate and dicarboxylate metabolism - Bacillus subtilis subsp. subtilis BSP1.
KEGG pathway bsl00630
Class: Metabolism > Carbohydrate metabolism

Modules complete in this genome:
Glycine cleavage system (M00621)

Related pathways:
Glycolysis / Gluconeogenesis; Citrate cycle (TCA cycle); Pentose phosphate pathway; Ascorbate and aldarate metabolism; Fatty acid degradation; Purine metabolism; Alanine, aspartate and glutamate metabolism; Glycine, serine and threonine metabolism; Pyruvate metabolism; Vitamin B6 metabolism; Nitrogen metabolism
